One subsystem of Model Exported from COBRA Toolbox (Apolinario8/UC_projeto), a genome-scale metabolic model of an organism or community that the file does not name: 29 reactions and 7 genes.
The model file names no subsystems; reactions are grouped by the subsystem or pathway that their identifiers have in BiGG, VMH, KEGG or MetaCyc, so a group may be only a fragment of its pathway.

1. 2-Dehydropantoate transport, mitochondria
   2-Dehydropantoate [cytoplasm] <=> 2-Dehydropantoate [mitochondrion]

2. 3-(4-hydroxyphenyl)pyruvate mitochondrial transport via proton symport
   3-(4-Hydroxyphenyl)pyruvate [cytoplasm] + H+ [cytoplasm] <=> 3-(4-Hydroxyphenyl)pyruvate [mitochondrion] + H+ [mitochondrion]

3. 3-Methyl-2-oxopentanoate transport, diffusion, mitochondria
   (S)-3-Methyl-2-oxopentanoate [cytoplasm] <=> (S)-3-Methyl-2-oxopentanoate [mitochondrion]

4. 4-aminobutanoate transport via diffusion, mitochondria
   4-Aminobutanoate [cytoplasm] <=> 4-Aminobutanoate [mitochondrion]

5. Acetoacetate transport via diffusion, mitochondria
   Acetoacetate [cytoplasm] <=> Acetoacetate [mitochondrion]

6. acetate transport, mitochondrial
   Acetate [cytoplasm] <=> Acetate [mitochondrion]

7. Equilibrative nucleoside transporter, mitochondrial
   Adenosine [cytoplasm] <=> Adenosine [mitochondrion]
   Genes: COBRAProtein54

8. S-Adenosyl-L-methionine reversible transport, mitochondrial
   S-Adenosyl-L-homocysteine [cytoplasm] + S-Adenosyl-L-methionine [mitochondrion] <=> S-Adenosyl-L-homocysteine [mitochondrion] + S-Adenosyl-L-methionine [cytoplasm]
   Genes: COBRAProtein8

9. Asparagine/H+ symporter, mitochondrial
   L-Asparagine [cytoplasm] + H+ [cytoplasm] <=> L-Asparagine [mitochondrion] + 2 H+ [mitochondrion]
   Genes: COBRAProtein20

10. CO2 transport, mitochondrial
   CO2 [cytoplasm] <=> CO2 [mitochondrion]

11. dicarboxylate transport, mitochondrial
   L-Malate [cytoplasm] + Succinate [mitochondrion] <=> L-Malate [mitochondrion] + Succinate [cytoplasm]

12. ethanol transport to mitochondria (diffusion)
   Ethanol [cytoplasm] <=> Ethanol [mitochondrion]

13. butanoyl-CoA transport (mitochondria)
   Butanoyl-CoA [cytoplasm] <=> Butanoyl-CoA [mitochondrion]

14. farnesyl pyrophosphate transport, mitochondria
   trans,trans-Farnesyl diphosphate [cytoplasm] <=> trans,trans-Farnesyl diphosphate [mitochondrion]

15. Vacuolar amino acid transporter (gln-L), mitochondrial
   L-Glutamine [cytoplasm] + H+ [cytoplasm] => L-Glutamine [mitochondrion] + H+ [mitochondrion]
   Genes: COBRAProtein20

16. Amino acid transporter (gly), mitochondrial
   Glycine [cytoplasm] + H+ [cytoplasm] <=> Glycine [mitochondrion] + H+ [mitochondrion]
   Genes: COBRAProtein22

17. hydrogen peroxide transport via diffusion, mitochondria
   Hydrogen peroxide [cytoplasm] <=> Hydrogen peroxide [mitochondrion]

18. H2O transport, mitochondrial
   H2O [cytoplasm] <=> H2O [mitochondrion]
   Genes: COBRAProtein25

19. Hydroxymethylglutaryl-CoA reversible mitochondrial transport
   Hydroxymethylglutaryl-CoA [cytoplasm] <=> Hydroxymethylglutaryl-CoA [mitochondrion]

20. methionine transport, mitochondria
   L-Methionine [cytoplasm] <=> L-Methionine [mitochondrion]

21. 5,10-Methylenetetrahydrofolate uptake carrier, mitochondria
   H+ [cytoplasm] + 5,10-Methylenetetrahydrofolate [cytoplasm] <=> H+ [mitochondrion] + 5,10-Methylenetetrahydrofolate [mitochondrion]
   Genes: COBRAProtein27

22. ammonia transport, mitochondria
   H+ [cytoplasm] + Ammonium [cytoplasm] <=> H+ [mitochondrion] + Ammonium [mitochondrion]

23. protoheme transport (mitochondria)
   Protoheme [cytoplasm] <=> Protoheme [mitochondrion]

24. palmitoyl-CoA transport (mitochondria)
   Palmitoyl-CoA (n-C16:0CoA) [mitochondrion] <=> Palmitoyl-CoA (n-C16:0CoA) [cytoplasm]

25. propanoate transport, mitochondria
   Propionate (n-C3:0) [cytoplasm] <=> Propionate (n-C3:0) [mitochondrion]

26. propanoyl-CoA transport, mitochondria
   Propanoyl-CoA [cytoplasm] <=> Propanoyl-CoA [mitochondrion]

27. Proline/H+ symporter, mitochondrial
   H+ [cytoplasm] + L-Proline [cytoplasm] <=> H+ [mitochondrion] + L-Proline [mitochondrion]
   Genes: COBRAProtein24

28. pyruvate transport by free diffusion, mitochondrial
   Pyruvate [mitochondrion] => Pyruvate [cytoplasm]

29. Tetrahydrofolate uptake carrier, mitochondria
   H+ [cytoplasm] + 5,6,7,8-Tetrahydrofolate [cytoplasm] <=> H+ [mitochondrion] + 5,6,7,8-Tetrahydrofolate [mitochondrion]

Subsystem: Transport, Mitochondrial